Glycerophospholipid metabolism in Lactiplantibacillus plantarum
Subsystem of Lactobacillus plantarum strain 8 PA 3 (Tjmoutinho/Lactobacillus), a genome-scale metabolic model of Lactiplantibacillus plantarum. It holds 10 reactions and 10 genes.
The model file names no subsystems; reactions are grouped by the subsystem or pathway that their identifiers have in BiGG, VMH, KEGG or MetaCyc, so a group may be only a fragment of its pathway.

- H2O + Glycerophosphocholine -> H+ + Glycerol-3-phosphate + Choline in the cytosol. sn-Glycero-3-phosphocholine glycerophosphohydrolase (EC 3.1.4.2, 3.1.4.46), encoded by 1590_._545_._peg_._105 or 1590_._545_._peg_._2641 or 1590_._545_._peg_._3070.
- O2 + Glycerol-3-phosphate -> H2O2 + Glycerone-phosphate in the cytosol. sn-Glycerol-3-phosphate:oxygen 2-oxidoreductase (EC 1.1.3.21), encoded by 1590_._545_._peg_._1726.
- NADP + Glycerol-3-phosphate <-> NADPH + H+ + Glycerone-phosphate in the cytosol. sn-Glycerol-3-phosphate:NADP+ 2-oxidoreductase (EC 1.1.1.94), encoded by 1590_._545_._peg_._1260 or 1590_._545_._peg_._1260.
- NAD + Glycerol-3-phosphate <-> NADH + H+ + Glycerone-phosphate in the cytosol. sn-Glycerol-3-phosphate:NAD+ 2-oxidoreductase (EC 1.1.1.8, 1.1.1.94), encoded by 1590_._545_._peg_._1260 or 1590_._545_._peg_._1260.
- Glycerone-phosphate + Acyl-CoA <-> CoA + Acylglycerone phosphate in the cytosol. Acyl-CoA:glycerone-phosphate O-acyltransferase (EC 2.3.1.42), encoded by 1590_._545_._peg_._68.
- H2O + Glycerophosphoethanolamine <-> H+ + Glycerol-3-phosphate + Aminoethanol in the cytosol. sn-Glycero-3-phosphoethanolamine glycerophosphohydrolase (EC 3.1.4.2, 3.1.4.46), encoded by 1590_._545_._peg_._105 or 1590_._545_._peg_._2641 or 1590_._545_._peg_._3070.
- CTP + Glycerol-3-phosphate <-> PPi + CDPglycerol in the cytosol. CTP:sn-glycerol-3-phosphate cytidylyltransferase (EC 2.7.7.39), encoded by 1590_._545_._peg_._172.
- Aminoethanol <-> NH3 + Acetaldehyde in the cytosol. ethanolamine ammonia-lyase (acetaldehyde-forming) (EC 4.3.1.7), encoded by 1590_._545_._peg_._704.
- ATP + Choline <-> ADP + H+ + Phosphocholine in the cytosol. ATP:choline phosphotransferase (EC 2.7.1.32), encoded by 1590_._545_._peg_._2788.
- CTP + Phosphoethanolamine <-> PPi + CDPethanolamine in the cytosol. CTP:ethanolamine-phosphate cytidylyltransferase (EC 2.7.7.14), encoded by 1590_._545_._peg_._299.